Transport in an organism or community that the file does not name (part 3 of 3)
Subsystem of model_updatedBiggDatabase (BioSystemsUM/bit-analysis), a genome-scale metabolic model of an organism or community that the file does not name. It holds 464 reactions and 87 genes.
The model file names no subsystems; reactions are grouped by the subsystem or pathway that their identifiers have in BiGG, VMH, KEGG or MetaCyc, so a group may be only a fragment of its pathway.

322. h2o c⇌h2o m
   h2o c H2O H2O [cytosol] <-> h2o m H2O H2O [mitochondria]

323. crm pf 18 1 16 0 g⇌crm pf 18 1 16 0 c
   crm pf 18 1 16 0 g N-(hexadecanoyl)-sphing-4-enine [golgi apparatus] <-> crm pf 18 1 16 0 c N-(hexadecanoyl)-sphing-4-enine [cytosol]

324. atp c+h2o c+isetac p→adp c+h c+isetac c+pi c
   isetac p Isethionic acid [periplasm] + atp c ATP C10H12N5O13P3 [cytosol] + h2o c H2O H2O [cytosol] -> pi c Phosphate [cytosol] + adp c ADP C10H12N5O10P2 [cytosol] + h c H+ [cytosol] + isetac c Isethionic acid [cytosol]

325. ocdca e⇌ocdca c
   ocdca e Octadecanoate (n-C18:0) [extracellular space] <-> ocdca c Octadecanoate (n-C18:0) [cytosol]

326. atp c+h2o c+chsterol c→adp c+h c+pi c+chsterol e
   chsterol c Chsterol c [cytosol] + atp c ATP C10H12N5O13P3 [cytosol] + h2o c H2O H2O [cytosol] -> pi c Phosphate [cytosol] + adp c ADP C10H12N5O10P2 [cytosol] + h c H+ [cytosol] + chsterol e Chsterol c [extracellular space]

327. chsterol_e⇌
   chsterol e Chsterol c [extracellular space] <-> chsterol_e_Chsterol c_C27H46O [outside]

328. pep c+sbt D e→pyr c+sbt6p c
   sbt D e D-Sorbitol [extracellular space] + pep c Phosphoenolpyruvate [cytosol] -> pyr c Pyruvate [cytosol] + sbt6p c D-Sorbitol 6-phosphate [cytosol]
   Genes: WP_014621726 and WP_002946351

329. dolp12 c⇌dolp12 r
   dolp12 c Dolichol(12subunits)phosphate [cytosol] <-> dolp12 r Dolichol(12subunits)phosphate [endoplasmic reticulum]

330. atp c+h2o c+pa160 c→adp c+h c+pi c+pa160 p
   atp c ATP C10H12N5O13P3 [cytosol] + h2o c H2O H2O [cytosol] + pa160 c 1,2-dihexadecanoyl-sn-glycerol 3-phosphate [cytosol] -> pi c Phosphate [cytosol] + adp c ADP C10H12N5O10P2 [cytosol] + h c H+ [cytosol] + pa160 p 1,2-dihexadecanoyl-sn-glycerol 3-phosphate [periplasm]
   Genes: WP_014621430 or WP_014608084 or WP_011225561 or WP_014621923 or WP_014621922 or WP_014621319 or WP_011681019

331. atp c+h2o c+ptrc e→adp c+h c+pi c+ptrc c, EC 3.6.3.31
   ptrc e Putrescine [extracellular space] + atp c ATP C10H12N5O13P3 [cytosol] + h2o c H2O H2O [cytosol] -> pi c Phosphate [cytosol] + adp c ADP C10H12N5O10P2 [cytosol] + h c H+ [cytosol] + ptrc c Putrescine [cytosol]
   Genes: WP_002951547 and WP_011681478 and WP_011681477 and WP_011681050 and WP_002953381

332. fe2_e⇌
   fe2 e Fe2+ mitochondria [extracellular space] <-> fe2_e_Fe2+ mitochondria_Fe [outside]

333. dag pf 16 0 20 4 c⇌dag pf 16 0 20 4 g
   dag pf 16 0 20 4 c Diacylglycerol(plasmodium,C16:0,C20:4) [cytosol] <-> dag pf 16 0 20 4 g Diacylglycerol(plasmodium,C16:0,C20:4) [golgi apparatus]

334. 4hba_e⇌
   4hba e 4-Hydroxy-benzyl alcohol [extracellular space] -> 4hba_e_4-Hydroxy-benzyl alcohol_C7H8O2 [outside]

335. ethamp g⇌ethamp c
   ethamp g Ethanolamine phosphate C2H7NO4P [golgi apparatus] <-> ethamp c Ethanolamine phosphate C2H7NO4P [cytosol]

336. lgn e⇌lgn c
   lgn e Lignoceric acid or tetracosanoicacid C24:0 [extracellular space] <-> lgn c Lignoceric acid or tetracosanoicacid C24:0 [cytosol]

337. saccrp L c⇌
   saccrp L c L Saccharopine C11H19N2O6 [cytosol] -> saccrp__L_c_L Saccharopine C11H19N2O6_C11H19N2O6 [outside]

338. h2o c⇌h2o h
   h2o c H2O H2O [cytosol] <-> h2o h H2O H2O [chloroplast]

339. gm1lipb_e⇌
   gm1lipb e 4-Amino-4-deoxy-L-arabinose modified core oligosaccharide lipid B (G. metallireducens, variant 1) [extracellular space] -> gm1lipb_e_4-Amino-4-deoxy-L-arabinose modified core oligosaccharide lipid B (G. metallireducens, variant 1)_C128H227N3O63P2 [outside]

340. h2s c⇌h2s e
   h2s c Hydrogen sulfide [cytosol] <-> h2s e Hydrogen sulfide [extracellular space]

341. h2s_e⇌
   h2s e Hydrogen sulfide [extracellular space] -> h2s_e_Hydrogen sulfide_H2S [outside]

342. h2o_e⇌
   h2o e H2O H2O [extracellular space] <-> h2o_e_H2O H2O_H2O [outside]

343. atp c+h2o c+cro4 p→adp c+h c+pi c+cro4 c
   atp c ATP C10H12N5O13P3 [cytosol] + h2o c H2O H2O [cytosol] + cro4 p Chromate [periplasm] -> pi c Phosphate [cytosol] + adp c ADP C10H12N5O10P2 [cytosol] + h c H+ [cytosol] + cro4 c Chromate [cytosol]

344. thym_e⇌
   thym e Thymine C5H6N2O2 [extracellular space] -> thym_e_Thymine C5H6N2O2_C5H6N2O2 [outside]

345. atp c+h2o c+tsul p→adp c+h c+pi c+tsul c, EC 3.6.3.25
   tsul p Thiosulfate [periplasm] + atp c ATP C10H12N5O13P3 [cytosol] + h2o c H2O H2O [cytosol] -> pi c Phosphate [cytosol] + adp c ADP C10H12N5O10P2 [cytosol] + h c H+ [cytosol] + tsul c Thiosulfate [cytosol]

346. atp c+h2o c+kdo2lipid4 c→adp c+h c+pi c+kdo2lipid4 p
   kdo2lipid4 c KDO(2)-lipid IV(A) [cytosol] + atp c ATP C10H12N5O13P3 [cytosol] + h2o c H2O H2O [cytosol] -> pi c Phosphate [cytosol] + adp c ADP C10H12N5O10P2 [cytosol] + h c H+ [cytosol] + kdo2lipid4 p KDO(2)-lipid IV(A) [periplasm]
   Genes: WP_014621430 or WP_014608084 or WP_011225561 or WP_014621923 or WP_014621922 or WP_014621319 or WP_011681019

347. atp c+h2o c+kdo2lipid4 p→adp c+h c+pi c+kdo2lipid4 e
   atp c ATP C10H12N5O13P3 [cytosol] + h2o c H2O H2O [cytosol] + kdo2lipid4 p KDO(2)-lipid IV(A) [periplasm] -> pi c Phosphate [cytosol] + adp c ADP C10H12N5O10P2 [cytosol] + h c H+ [cytosol] + kdo2lipid4 e KDO(2)-lipid IV(A) [extracellular space]

348. kdo2lipid4_e⇌
   kdo2lipid4 e KDO(2)-lipid IV(A) [extracellular space] -> kdo2lipid4_e_KDO(2)-lipid IV(A)_C84H148N2O37P2 [outside]

349. pe pf 16 0 18 1 r⇌pe pf 16 0 18 1 c
   pe pf 16 0 18 1 r Phosphatidyl ethanolamine(plasmodium,C16:0,C18:1) [endoplasmic reticulum] <-> pe pf 16 0 18 1 c Phosphatidyl ethanolamine(plasmodium,C16:0,C18:1) [cytosol]

350. isetac_e⇌
   isetac e Isethionic acid [extracellular space] -> isetac_e_Isethionic acid_C2H5O4S [outside]

351. n2 p⇌n2 c
   n2 p Nitrogen [periplasm] <-> n2 c Nitrogen [cytosol]

352. gthox c⇌gthox m
   gthox c Oxidized glutathione [cytosol] <-> gthox m Oxidized glutathione [mitochondria]

353. dag pf 18 0 18 2 c⇌dag pf 18 0 18 2 g
   dag pf 18 0 18 2 c Diacylglycerol(plasmodium,C18:0,C18:2) [cytosol] <-> dag pf 18 0 18 2 g Diacylglycerol(plasmodium,C18:0,C18:2) [golgi apparatus]

354. co2 e⇌co2 c
   co2 e CO2 CO2 [extracellular space] <-> co2 c CO2 CO2 [cytosol]

355. atp c+h2o c+zn2 p→adp c+h c+pi c+zn2 c, EC 3.6.3.5
   zn2 p Zinc [periplasm] + atp c ATP C10H12N5O13P3 [cytosol] + h2o c H2O H2O [cytosol] -> pi c Phosphate [cytosol] + adp c ADP C10H12N5O10P2 [cytosol] + h c H+ [cytosol] + zn2 c Zinc [cytosol]

356. atp c+h2o c+pa141 c→adp c+h c+pi c+pa141 p
   pa141 c 1,2-ditetradec-7-enoyl-sn-glycerol 3-phosphate [cytosol] + atp c ATP C10H12N5O13P3 [cytosol] + h2o c H2O H2O [cytosol] -> pi c Phosphate [cytosol] + adp c ADP C10H12N5O10P2 [cytosol] + h c H+ [cytosol] + pa141 p 1,2-ditetradec-7-enoyl-sn-glycerol 3-phosphate [periplasm]
   Genes: WP_014621430 or WP_014608084 or WP_011225561 or WP_014621923 or WP_014621922 or WP_014621319 or WP_011681019

357. atp c+h2o c+pa140 c→adp c+h c+pi c+pa140 p
   pa140 c 1,2-ditetradecanoyl-sn-glycerol 3-phosphate [cytosol] + atp c ATP C10H12N5O13P3 [cytosol] + h2o c H2O H2O [cytosol] -> pi c Phosphate [cytosol] + adp c ADP C10H12N5O10P2 [cytosol] + h c H+ [cytosol] + pa140 p 1,2-ditetradecanoyl-sn-glycerol 3-phosphate [periplasm]
   Genes: WP_014621430 or WP_014608084 or WP_011225561 or WP_014621923 or WP_014621922 or WP_014621319 or WP_011681019

358. atp c+h2o c+fe2 e→adp c+fe2 c+h c+pi c
   fe2 e Fe2+ mitochondria [extracellular space] + atp c ATP C10H12N5O13P3 [cytosol] + h2o c H2O H2O [cytosol] -> pi c Phosphate [cytosol] + adp c ADP C10H12N5O10P2 [cytosol] + h c H+ [cytosol] + fe2 c Fe2+ mitochondria [cytosol]
   Genes: WP_014621347

359. pe pf 18 2 18 2 r⇌pe pf 18 2 18 2 c
   pe pf 18 2 18 2 r Phosphatidyl ethanolamine(plasmodium,C18:2,C18:2) [endoplasmic reticulum] <-> pe pf 18 2 18 2 c Phosphatidyl ethanolamine(plasmodium,C18:2,C18:2) [cytosol]

360. pep c+sucr e→pyr c+suc6p c
   sucr e Sucrose C12H22O11 [extracellular space] + pep c Phosphoenolpyruvate [cytosol] -> suc6p c Sucrose 6-phosphate [cytosol] + pyr c Pyruvate [cytosol]
   Genes: WP_014621726 and WP_014621952 and WP_002946351

361. gtp c+h2o c+fe3 p→fe3 c+gdp c+h c+pi c
   fe3 p Iron (Fe3+) [periplasm] + h2o c H2O H2O [cytosol] + gtp c GTP C10H12N5O14P3 [cytosol] -> pi c Phosphate [cytosol] + gdp c GDP C10H12N5O11P2 [cytosol] + h c H+ [cytosol] + fe3 c Iron (Fe3+) [cytosol]
   Genes: WP_014621347

362. atp c+h2o c+pe180 c→adp c+h c+pi c+pe180 p
   pe180 c Phosphatidylethanolamine (dioctadecanoyl, n-C18:0) [cytosol] + atp c ATP C10H12N5O13P3 [cytosol] + h2o c H2O H2O [cytosol] -> pi c Phosphate [cytosol] + adp c ADP C10H12N5O10P2 [cytosol] + pe180 p Phosphatidylethanolamine (dioctadecanoyl, n-C18:0) [periplasm] + h c H+ [cytosol]
   Genes: WP_014621430 or WP_014608084 or WP_011225561 or WP_014621923 or WP_014621922 or WP_014621319 or WP_011681019

363. drib_e⇌
   drib e Deoxyribose C5H10O4 [extracellular space] -> drib_e_Deoxyribose C5H10O4_C5H10O4 [outside]

364. atp c+h2o c+pe181 c→adp c+h c+pi c+pe181 p
   pe181 c Phosphatidylethanolamine (dioctadec-11-enoyl, n-C18:1) [cytosol] + atp c ATP C10H12N5O13P3 [cytosol] + h2o c H2O H2O [cytosol] -> pi c Phosphate [cytosol] + adp c ADP C10H12N5O10P2 [cytosol] + h c H+ [cytosol] + pe181 p Phosphatidylethanolamine (dioctadec-11-enoyl, n-C18:1) [periplasm]
   Genes: WP_014621430 or WP_014608084 or WP_011225561 or WP_014621923 or WP_014621922 or WP_014621319 or WP_011681019

365. dag pf 16 0 16 0 r⇌dag pf 16 0 16 0 c
   dag pf 16 0 16 0 r Diacylglycerol(plasmodium,C16:0,C16:0) [endoplasmic reticulum] <-> dag pf 16 0 16 0 c Diacylglycerol(plasmodium,C16:0,C16:0) [cytosol]

366. dag pf 16 0 16 0 c⇌dag pf 16 0 16 0 g
   dag pf 16 0 16 0 c Diacylglycerol(plasmodium,C16:0,C16:0) [cytosol] <-> dag pf 16 0 16 0 g Diacylglycerol(plasmodium,C16:0,C16:0) [golgi apparatus]

367. coa c⇌coa h
   coa c Coenzyme A [cytosol] <-> coa h Coenzyme A [chloroplast]

368. atp c+h2o c+gm1lipa p→adp c+h c+pi c+gm1lipa e
   atp c ATP C10H12N5O13P3 [cytosol] + h2o c H2O H2O [cytosol] + gm1lipa p 4-Amino-4-deoxy-L-arabinose modified core oligosaccharide lipid A (G. metallireducens, variant 1) [periplasm] -> pi c Phosphate [cytosol] + adp c ADP C10H12N5O10P2 [cytosol] + h c H+ [cytosol] + gm1lipa e 4-Amino-4-deoxy-L-arabinose modified core oligosaccharide lipid A (G. metallireducens, variant 1) [extracellular space]

369. gm1lipa_e⇌
   gm1lipa e 4-Amino-4-deoxy-L-arabinose modified core oligosaccharide lipid A (G. metallireducens, variant 1) [extracellular space] -> gm1lipa_e_4-Amino-4-deoxy-L-arabinose modified core oligosaccharide lipid A (G. metallireducens, variant 1)_C142H253N3O65P2 [outside]

370. atp c+h2o c+ile L p→adp c+h c+ile L c+pi c
   atp c ATP C10H12N5O13P3 [cytosol] + h2o c H2O H2O [cytosol] + ile L p L-Isoleucine [periplasm] -> pi c Phosphate [cytosol] + adp c ADP C10H12N5O10P2 [cytosol] + h c H+ [cytosol] + ile L c L-Isoleucine [cytosol]
   Genes: WP_002945131 and WP_014621574 and WP_011225510 and WP_014607906 and WP_002949740 and WP_014621494 and WP_004197224 and WP_002947776 and WP_011681207 and WP_002951673 and WP_014621912 and WP_014621177 and WP_011226459 and WP_014621176 and WP_014608509 and WP_014621312 and WP_014608483 and WP_002950744 and WP_002949253 and WP_011226301 and WP_002949561 and WP_002946104 and WP_011681559 and WP_004197293 and WP_002891761 and WP_002949330 and WP_002953094 and WP_011225509 and WP_002950207

371. atp c+h2o c+2aeppn e→adp c+h c+pi c+2aeppn c
   2aeppn e 2 Aminoethyl phosphonate [extracellular space] + atp c ATP C10H12N5O13P3 [cytosol] + h2o c H2O H2O [cytosol] -> pi c Phosphate [cytosol] + adp c ADP C10H12N5O10P2 [cytosol] + h c H+ [cytosol] + 2aeppn c 2 Aminoethyl phosphonate [cytosol]

372. lipoate e⇌lipoate c
   lipoate e Lipoate [extracellular space] <-> lipoate c Lipoate [cytosol]

373. lipoate c⇌lipoate m
   lipoate c Lipoate [cytosol] <-> lipoate m Lipoate [mitochondria]

374. chol_e⇌
   chol e Choline C5H14NO [extracellular space] -> chol_e_Choline C5H14NO_C5H14NO [outside] Closed in the default model.

375. btd RR c⇌btd RR e
   btd_RR_c_ R R 2 3 Butanediol C4H10O2 [cytosol] <-> btd_RR_e_ R R 2 3 Butanediol C4H10O2 [extracellular space]

376. atp_e⇌
   atp e ATP C10H12N5O13P3 [extracellular space] <-> atp_e_ATP C10H12N5O13P3_C10H12N5O13P3 [outside]

377. atp c+h2o c+pa161 c→adp c+h c+pi c+pa161 p
   pa161 c 1,2-dihexadec-9-enoyl-sn-glycerol 3-phosphate [cytosol] + atp c ATP C10H12N5O13P3 [cytosol] + h2o c H2O H2O [cytosol] -> pi c Phosphate [cytosol] + adp c ADP C10H12N5O10P2 [cytosol] + h c H+ [cytosol] + pa161 p 1,2-dihexadec-9-enoyl-sn-glycerol 3-phosphate [periplasm]
   Genes: WP_014621430 or WP_014608084 or WP_011225561 or WP_014621923 or WP_014621922 or WP_014621319 or WP_011681019

378. orn L e⇌
   orn L e L Ornithine C5H13N2O2 [extracellular space] -> orn__L_e_L Ornithine C5H13N2O2_C5H13N2O2 [outside] Closed in the default model.

379. pep c+man e→man6p c+pyr c
   man e D-Mannose [extracellular space] + pep c Phosphoenolpyruvate [cytosol] -> man6p c D-Mannose 6-phosphate [cytosol] + pyr c Pyruvate [cytosol]
   Genes: (WP_014621726 and WP_014607980 and WP_002946351) or WP_014621162

380. h2 p⇌h2 c
   h2 p Hydrogen [periplasm] <-> h2 c Hydrogen [cytosol]

381. lnlc_e⇌
   lnlc e Linoleic acid (all cis C18:2) n-6 [extracellular space] -> lnlc_e_Linoleic acid (all cis C18:2) n-6_C18H31O2 [outside] Closed in the default model.

382. dag pf 20 4 18 0 c⇌dag pf 20 4 18 0 g
   dag pf 20 4 18 0 c Diacylglycerol(plasmodium,C20:4,C18:0) [cytosol] <-> dag pf 20 4 18 0 g Diacylglycerol(plasmodium,C20:4,C18:0) [golgi apparatus]

383. gtp c+h2o c+fe2 p→fe2 c+gdp c+h c+pi c
   fe2 p Fe2+ mitochondria [periplasm] + h2o c H2O H2O [cytosol] + gtp c GTP C10H12N5O14P3 [cytosol] -> pi c Phosphate [cytosol] + gdp c GDP C10H12N5O11P2 [cytosol] + h c H+ [cytosol] + fe2 c Fe2+ mitochondria [cytosol]
   Genes: WP_014621347

384. pchol pf 18 2 18 2 c⇌pchol pf 18 2 18 2 g
   pchol pf 18 2 18 2 c Phosphatidyl choline(plasmodium,C18:2,C18:2) [cytosol] <-> pchol pf 18 2 18 2 g Phosphatidyl choline(plasmodium,C18:2,C18:2) [golgi apparatus]

385. arachd e⇌arachd c
   arachd e Arachidonic acid [extracellular space] <-> arachd c Arachidonic acid [cytosol]

386. chol e→chol c
   chol e Choline C5H14NO [extracellular space] -> chol c Choline C5H14NO [cytosol]

387. pchol pf 18 1 18 2 c⇌pchol pf 18 1 18 2 g
   pchol pf 18 1 18 2 c Phosphatidyl choline(plasmodium,C18:1,C18:2) [cytosol] <-> pchol pf 18 1 18 2 g Phosphatidyl choline(plasmodium,C18:1,C18:2) [golgi apparatus]

388. uLa4n c→uLa4n p
   uLa4n c Undecaprenyl phosphate-4-amino-4-deoxy-L-arabinose [cytosol] -> uLa4n p Undecaprenyl phosphate-4-amino-4-deoxy-L-arabinose [periplasm]

389. taur_e⇌
   taur e Taurine C2H7NO3S [extracellular space] -> taur_e_Taurine C2H7NO3S_C2H7NO3S [outside]

390. actn R e⇌
   actn R e R Acetoin C4H8O2 [extracellular space] -> actn__R_e_ R Acetoin C4H8O2_C4H8O2 [outside]

391. o2 l⇌o2 c
   o2 l O2 O2 [lysosome] <-> o2 c O2 O2 [cytosol]

392. co2_e⇌
   co2 e CO2 CO2 [extracellular space] <-> co2_e_CO2 CO2_CO2 [outside]

393. dag pf 18 0 16 0 c⇌dag pf 18 0 16 0 g
   dag pf 18 0 16 0 c Diacylglycerol(plasmodium,C18:0,C16:0) [cytosol] <-> dag pf 18 0 16 0 g Diacylglycerol(plasmodium,C18:0,C16:0) [golgi apparatus]

394. 2aeppn_e⇌
   2aeppn e 2 Aminoethyl phosphonate [extracellular space] -> 2aeppn_e_2 Aminoethyl phosphonate_C2H7NO3P [outside]

395. dmpp h⇌dmpp c
   dmpp h Dimethylallyl diphosphate [chloroplast] <-> dmpp c Dimethylallyl diphosphate [cytosol]

396. pep c+acmana e→acmanap c+pyr c
   acmana e N-Acetyl-D-mannosamine [extracellular space] + pep c Phosphoenolpyruvate [cytosol] -> acmanap c N-Acetyl-D-mannosamine 6-phosphate [cytosol] + pyr c Pyruvate [cytosol]

397. omclr e+ppco p→omclo e+ppcr p
   ppco p Periplasmic cytochromes c type oxidized [periplasm] + omclr e Outer Membrane Cytochrome c type reduced 1(low potential) [extracellular space] -> ppcr p Periplasmic cytochromes c type - reduced [periplasm] + omclo e Outer Membrane Cytochrome c type oxidized (low potential) [extracellular space]

398. cmp c⇌cmp h
   cmp c CMP C9H12N3O8P [cytosol] <-> cmp h CMP C9H12N3O8P [chloroplast]

399. h2o p⇌h2o c
   h2o p H2O H2O [periplasm] <-> h2o c H2O H2O [cytosol]

400. atp c+h2o c+pg181 c→adp c+h c+pi c+pg181 p
   pg181 c Phosphatidylglycerol (dioctadec-11-enoyl, n-C18:1) [cytosol] + atp c ATP C10H12N5O13P3 [cytosol] + h2o c H2O H2O [cytosol] -> pi c Phosphate [cytosol] + adp c ADP C10H12N5O10P2 [cytosol] + h c H+ [cytosol] + pg181 p Phosphatidylglycerol (dioctadec-11-enoyl, n-C18:1) [periplasm]
   Genes: WP_014621430 or WP_014608084 or WP_011225561 or WP_014621923 or WP_014621922 or WP_014621319 or WP_011681019

401. 5mdr1p_c⇌
   5mdr1p c 5-Methylthio-5-deoxy-D-ribose 1-phosphate [cytosol] -> 5mdr1p_c_5-Methylthio-5-deoxy-D-ribose 1-phosphate_C6H11O7PS [outside]

402. 3mb_e⇌
   3mb e 3-Methylbutanoic acid [extracellular space] -> 3mb_e_3-Methylbutanoic acid_C5H9O2 [outside]

403. h2o2 c⇌h2o2 h
   h2o2 c Hydrogen peroxide [cytosol] <-> h2o2 h Hydrogen peroxide [chloroplast]

404. atp c+h2o c+ps140 c→adp c+h c+pi c+ps140 p
   ps140 c Phosphatidylserine (ditetradecanoyl, n-C14:0) [cytosol] + atp c ATP C10H12N5O13P3 [cytosol] + h2o c H2O H2O [cytosol] -> pi c Phosphate [cytosol] + adp c ADP C10H12N5O10P2 [cytosol] + h c H+ [cytosol] + ps140 p Phosphatidylserine (ditetradecanoyl, n-C14:0) [periplasm]
   Genes: WP_014621430 or WP_014608084 or WP_011225561 or WP_014621923 or WP_014621922 or WP_014621319 or WP_011681019

405. atp c+h2o c+pe140 c→adp c+h c+pi c+pe140 p
   pe140 c Phosphatidylethanolamine (ditetradecanoyl, n-C14:0) [cytosol] + atp c ATP C10H12N5O13P3 [cytosol] + h2o c H2O H2O [cytosol] -> pi c Phosphate [cytosol] + adp c ADP C10H12N5O10P2 [cytosol] + h c H+ [cytosol] + pe140 p Phosphatidylethanolamine (ditetradecanoyl, n-C14:0) [periplasm]
   Genes: WP_014621430 or WP_014608084 or WP_011225561 or WP_014621923 or WP_014621922 or WP_014621319 or WP_011681019

406. atp c+h2o c+pe160 c→adp c+h c+pi c+pe160 p
   pe160 c Phosphatidylethanolamine (dihexadecanoyl, n-C16:0) [cytosol] + atp c ATP C10H12N5O13P3 [cytosol] + h2o c H2O H2O [cytosol] -> pi c Phosphate [cytosol] + adp c ADP C10H12N5O10P2 [cytosol] + h c H+ [cytosol] + pe160 p Phosphatidylethanolamine (dihexadecanoyl, n-C16:0) [periplasm]
   Genes: WP_014621430 or WP_014608084 or WP_011225561 or WP_014621923 or WP_014621922 or WP_014621319 or WP_011681019

407. atp c+h2o c+ps160 c→adp c+h c+pi c+ps160 p
   ps160 c Phosphatidylserine (dihexadecanoyl, n-C16:0) [cytosol] + atp c ATP C10H12N5O13P3 [cytosol] + h2o c H2O H2O [cytosol] -> pi c Phosphate [cytosol] + adp c ADP C10H12N5O10P2 [cytosol] + h c H+ [cytosol] + ps160 p Phosphatidylserine (dihexadecanoyl, n-C16:0) [periplasm]
   Genes: WP_014621430 or WP_014608084 or WP_011225561 or WP_014621923 or WP_014621922 or WP_014621319 or WP_011681019

408. atp c+h2o c+glu L e→adp c+glu L c+h c+pi c, EC 3.6.3.21
   glu L e L-Glutamate [extracellular space] + atp c ATP C10H12N5O13P3 [cytosol] + h2o c H2O H2O [cytosol] -> pi c Phosphate [cytosol] + adp c ADP C10H12N5O10P2 [cytosol] + h c H+ [cytosol] + glu L c L-Glutamate [cytosol]
   Genes: WP_002945131 and WP_014621574 and WP_014621801 and WP_014607906 and WP_014621493 and WP_002949740 and WP_014621494 and WP_004197224 and WP_002947776 and WP_011680672 and WP_011681207 and WP_014608117 and WP_014621880 and WP_002951673 and WP_014621881 and WP_014621912 and WP_014621177 and WP_011226459 and WP_014621745 and WP_095559509 and WP_014608509 and WP_014621312 and WP_014608483 and WP_002950744 and WP_002949253 and WP_011226301 and WP_002949561 and WP_002946104 and WP_011681559 and WP_004197293 and WP_014608375 and WP_002891761 and WP_014608374 and WP_002949330 and WP_002953094 and WP_002950207 and WP_002947634

409. glu L c⇌glu L h
   glu L c L-Glutamate [cytosol] <-> glu L h L-Glutamate [chloroplast]

410. adp_e⇌
   adp e ADP C10H12N5O10P2 [extracellular space] <-> adp_e_ADP C10H12N5O10P2_C10H12N5O10P2 [outside]

411. dag pf 18 0 18 1 c⇌dag pf 18 0 18 1 g
   dag pf 18 0 18 1 c Diacylglycerol(plasmodium,C18:0,C18:1) [cytosol] <-> dag pf 18 0 18 1 g Diacylglycerol(plasmodium,C18:0,C18:1) [golgi apparatus]

412. Lpipecol_e⇌
   Lpipecol e L-pipecolic acid; piperidine-2-carboxylic acid [extracellular space] <-> Lpipecol_e_L-pipecolic acid; piperidine-2-carboxylic acid_C6H11NO2 [outside]

413. o2s c⇌o2s l
   o2s c Superoxide anion [cytosol] <-> o2s l Superoxide anion [lysosome]

414. malt_e⇌
   malt e Maltose C12H22O11 [extracellular space] -> malt_e_Maltose C12H22O11_C12H22O11 [outside]

415. cholp c⇌cholp g
   cholp c Choline phosphate C5H13NO4P [cytosol] <-> cholp g Choline phosphate C5H13NO4P [golgi apparatus]

416. ttdcea_e⇌
   ttdcea e Tetradecenoate (n-C14:1) [extracellular space] -> ttdcea_e_Tetradecenoate (n-C14:1)_C14H25O2 [outside]

417. atp c+h2o c+arg L e→adp c+arg L c+h c+pi c, EC 3.6.3.21
   arg L e L-Arginine [extracellular space] + atp c ATP C10H12N5O13P3 [cytosol] + h2o c H2O H2O [cytosol] -> pi c Phosphate [cytosol] + adp c ADP C10H12N5O10P2 [cytosol] + h c H+ [cytosol] + arg L c L-Arginine [cytosol]
   Genes: WP_002945131 and WP_014621574 and WP_014621801 and WP_014607906 and WP_014621826 and WP_014621493 and WP_002949740 and WP_014621494 and WP_014621495 and WP_004197224 and WP_014621828 and WP_002947776 and WP_011680672 and WP_011681207 and WP_014621829 and WP_014608117 and WP_014621880 and WP_002951673 and WP_014621881 and WP_014621912 and WP_014621177 and WP_011226459 and WP_014621745 and WP_095559509 and WP_014608509 and WP_014621312 and WP_014608483 and WP_002950744 and WP_002949253 and WP_004197296 and WP_011226301 and WP_002949561 and WP_002946104 and WP_011681559 and WP_004197293 and WP_014608375 and WP_002891761 and WP_014608374 and WP_002949330 and WP_002953094 and WP_002950207 and WP_002947634

418. dag pf 16 0 18 0 c⇌dag pf 16 0 18 0 g
   dag pf 16 0 18 0 c Diacylglycerol(plasmodium,C16:0,C18:0) [cytosol] <-> dag pf 16 0 18 0 g Diacylglycerol(plasmodium,C16:0,C18:0) [golgi apparatus]

419. coa c⇌coa m
   coa c Coenzyme A [cytosol] <-> coa m Coenzyme A [mitochondria]

420. atp c+h2o c+met D e→adp c+h c+met D c+pi c
   met D e D-Methionine [extracellular space] + atp c ATP C10H12N5O13P3 [cytosol] + h2o c H2O H2O [cytosol] -> pi c Phosphate [cytosol] + adp c ADP C10H12N5O10P2 [cytosol] + h c H+ [cytosol] + met D c D-Methionine [cytosol]
   Genes: WP_002949605 and WP_002949604 and WP_002949597 and WP_014621048 and WP_014608646

421. omclr e+ppc1o p→omclo e+ppc1r p
   omclr e Outer Membrane Cytochrome c type reduced 1(low potential) [extracellular space] + ppc1o p Periplasmic cytochromes c type oxidized 1 [periplasm] -> ppc1r p Perimplasmic cytochromes c type reduced 1 [periplasm] + omclo e Outer Membrane Cytochrome c type oxidized (low potential) [extracellular space]

422. elcr_e⇌
   elcr e Cathode (reduced) [extracellular space] -> elcr_e_Cathode (reduced)_X [outside]

423. dag pf 18 1 18 1 r⇌dag pf 18 1 18 1 c
   dag pf 18 1 18 1 r Diacylglycerol(plasmodium,C18:1,C18:1) [endoplasmic reticulum] <-> dag pf 18 1 18 1 c Diacylglycerol(plasmodium,C18:1,C18:1) [cytosol]

424. dag pf 18 1 18 1 c⇌dag pf 18 1 18 1 g
   dag pf 18 1 18 1 c Diacylglycerol(plasmodium,C18:1,C18:1) [cytosol] <-> dag pf 18 1 18 1 g Diacylglycerol(plasmodium,C18:1,C18:1) [golgi apparatus]

425. atp c+h2o c+ppi e→adp c+h c+pi c+ppi c
   ppi e Diphosphate [extracellular space] + atp c ATP C10H12N5O13P3 [cytosol] + h2o c H2O H2O [cytosol] -> pi c Phosphate [cytosol] + adp c ADP C10H12N5O10P2 [cytosol] + h c H+ [cytosol] + ppi c Diphosphate [cytosol]
   Genes: WP_002945131 and WP_014621574 and WP_014621801 and WP_014607906 and WP_002950736 and WP_002947774 and WP_002949740 and WP_014621494 and WP_004197224 and WP_002947776 and WP_002952978 and WP_011681207 and WP_011680672 and WP_002951673 and WP_014621912 and WP_014621177 and WP_011226459 and WP_014621745 and WP_014608509 and WP_014621312 and WP_014608483 and WP_002950744 and WP_002949253 and WP_011226301 and WP_002949561 and WP_002946104 and WP_011681559 and WP_004197293 and WP_011225969 and WP_002891761 and WP_002949330 and WP_002953094 and WP_002950207 and WP_002947634

426. pe pf 16 0 16 0 r⇌pe pf 16 0 16 0 c
   pe pf 16 0 16 0 r Phosphatidyl ethanolamine(plasmodium,C16:0,C16:0) [endoplasmic reticulum] <-> pe pf 16 0 16 0 c Phosphatidyl ethanolamine(plasmodium,C16:0,C16:0) [cytosol]

427. u6_e⇌
   u6 e Uranium(VI) [extracellular space] -> u6 e Uranium(VI) U [outside]

428. pail345p pf 16 0 18 1 c⇌
   pail345p pf 16 0 18 1 c Phosphatidylinositol 3,4,5-trisphosphate(plasmodium,C16:0,C18:1) [cytosol] -> pail345p_pf_16_0_18_1_c_Phosphatidylinositol 3,4,5-trisphosphate(plasmodium,C16:0,C18:1)_C43H77O22P4 [outside]

429. adp c⇌adp h
   adp c ADP C10H12N5O10P2 [cytosol] <-> adp h ADP C10H12N5O10P2 [chloroplast]

430. ddca_e⇌
   ddca e Dodecanoate (n-C12:0) [extracellular space] -> ddca_e_Dodecanoate (n-C12:0)_C12H23O2 [outside]

431. meoh p⇌meoh c
   meoh p Methanol [periplasm] <-> meoh c Methanol [cytosol]

432. frdp c⇌frdp m
   frdp c Farnesyl diphosphate [cytosol] <-> frdp m Farnesyl diphosphate [mitochondria]

433. glyc c⇌glyc h
   glyc c Glycerol [cytosol] <-> glyc h Glycerol [chloroplast]

434. pe pf 18 1 18 2 r⇌pe pf 18 1 18 2 c
   pe pf 18 1 18 2 r Phosphatidyl ethanolamine(plasmodium,C18:1,C18:2) [endoplasmic reticulum] <-> pe pf 18 1 18 2 c Phosphatidyl ethanolamine(plasmodium,C18:1,C18:2) [cytosol]

435. atp c+h2o c+pg120 c→adp c+h c+pi c+pg120 p
   pg120 c Phosphatidylglycerol (didodecanoyl, n-C12:0) [cytosol] + atp c ATP C10H12N5O13P3 [cytosol] + h2o c H2O H2O [cytosol] -> pi c Phosphate [cytosol] + adp c ADP C10H12N5O10P2 [cytosol] + h c H+ [cytosol] + pg120 p Phosphatidylglycerol (didodecanoyl, n-C12:0) [periplasm]
   Genes: WP_014621430 or WP_014608084 or WP_011225561 or WP_014621923 or WP_014621922 or WP_014621319 or WP_011681019

436. atp c+h2o c+pgp181 c→adp c+h c+pi c+pgp181 p
   pgp181 c Phosphatidylglycerophosphate (dioctadec-11-enoyl, n-C18:1) [cytosol] + atp c ATP C10H12N5O13P3 [cytosol] + h2o c H2O H2O [cytosol] -> pi c Phosphate [cytosol] + adp c ADP C10H12N5O10P2 [cytosol] + h c H+ [cytosol] + pgp181 p Phosphatidylglycerophosphate (dioctadec-11-enoyl, n-C18:1) [periplasm]
   Genes: WP_014621430 or WP_014608084 or WP_011225561 or WP_014621923 or WP_014621922 or WP_014621319 or WP_011681019

437. atp c+h2o c+ps120 c→adp c+h c+pi c+ps120 p
   ps120 c Phosphatidylserine (didodecanoyl, n-C12:0) [cytosol] + atp c ATP C10H12N5O13P3 [cytosol] + h2o c H2O H2O [cytosol] -> pi c Phosphate [cytosol] + ps120 p Phosphatidylserine (didodecanoyl, n-C12:0) [periplasm] + adp c ADP C10H12N5O10P2 [cytosol] + h c H+ [cytosol]
   Genes: WP_014621430 or WP_014608084 or WP_011225561 or WP_014621923 or WP_014621922 or WP_014621319 or WP_011681019

438. atp c+h2o c+LalaDgluMdap p→LalaDgluMdap c+adp c+h c+pi c
   LalaDgluMdap p L-alanine-D-glutamate-meso-2,6-diaminoheptanedioate [periplasm] + atp c ATP C10H12N5O13P3 [cytosol] + h2o c H2O H2O [cytosol] -> pi c Phosphate [cytosol] + adp c ADP C10H12N5O10P2 [cytosol] + h c H+ [cytosol] + LalaDgluMdap c L-alanine-D-glutamate-meso-2,6-diaminoheptanedioate [cytosol]

439. atp c+h2o c+pe120 c→adp c+h c+pi c+pe120 p
   pe120 c Phosphatidylethanolamine (didodecanoyl, n-C12:0) [cytosol] + atp c ATP C10H12N5O13P3 [cytosol] + h2o c H2O H2O [cytosol] -> pi c Phosphate [cytosol] + pe120 p Phosphatidylethanolamine (didodecanoyl, n-C12:0) [periplasm] + adp c ADP C10H12N5O10P2 [cytosol] + h c H+ [cytosol]
   Genes: WP_014621430 or WP_014608084 or WP_011225561 or WP_014621923 or WP_014621922 or WP_014621319 or WP_011681019

440. o2 c⇌o2 h
   o2 c O2 O2 [cytosol] <-> o2 h O2 O2 [chloroplast]

441. pep c+galt e→galt1p c+pyr c
   galt e Galactitol [extracellular space] + pep c Phosphoenolpyruvate [cytosol] -> galt1p c Galactitol 1-phosphate [cytosol] + pyr c Pyruvate [cytosol]
   Genes: WP_014621726 and WP_002946351

442. 5aop c⇌5aop h
   5aop c 5-Amino-4-oxopentanoate [cytosol] <-> 5aop h 5-Amino-4-oxopentanoate [chloroplast]

443. ch4s_e⇌
   ch4s e Methanethiol CH4S [extracellular space] -> ch4s_e_Methanethiol CH4S_CH4S [outside]

444. atp c+h2o c+mobd p→adp c+h c+mobd c+pi c, EC 3.6.3.29
   atp c ATP C10H12N5O13P3 [cytosol] + h2o c H2O H2O [cytosol] + mobd p Molybdate [periplasm] -> pi c Phosphate [cytosol] + adp c ADP C10H12N5O10P2 [cytosol] + h c H+ [cytosol] + mobd c Molybdate [cytosol]

445. gcald e⇌gcald c
   gcald e Glycolaldehyde [extracellular space] <-> gcald c Glycolaldehyde [cytosol]

446. lnlc e⇌lnlc c
   lnlc e Linoleic acid (all cis C18:2) n-6 [extracellular space] <-> lnlc c Linoleic acid (all cis C18:2) n-6 [cytosol]

447. atp c+h2o c+ethso3 p→adp c+ethso3 c+h c+pi c
   ethso3 p Ethanesulfonate [periplasm] + atp c ATP C10H12N5O13P3 [cytosol] + h2o c H2O H2O [cytosol] -> ethso3 c Ethanesulfonate [cytosol] + pi c Phosphate [cytosol] + adp c ADP C10H12N5O10P2 [cytosol] + h c H+ [cytosol]

448. dol11manp c→dol11manp r
   dol11manp c Dolichylphosphate(11subunits)D-mannose [cytosol] -> dol11manp r Dolichylphosphate(11subunits)D-mannose [endoplasmic reticulum]

449. 4abz c←4abz e
   4abz e 4-Aminobenzoate [extracellular space] -> 4abz c 4-Aminobenzoate [cytosol]

450. amet c⇌amet h
   amet c S-Adenosyl-L-methionine [cytosol] <-> amet h S-Adenosyl-L-methionine [chloroplast]

451. pep c+glc D e→g6p c+pyr c
   glc D e D-Glucose [extracellular space] + pep c Phosphoenolpyruvate [cytosol] -> pyr c Pyruvate [cytosol] + g6p c D-Glucose 6-phosphate [cytosol]
   Genes: (WP_014621726 and WP_014607980 and WP_002946351) or WP_014621162

452. dag pf 18 1 18 0 c⇌dag pf 18 1 18 0 g
   dag pf 18 1 18 0 c Diacylglycerol(plasmodium,C18:1,C18:0) [cytosol] <-> dag pf 18 1 18 0 g Diacylglycerol(plasmodium,C18:1,C18:0) [golgi apparatus]

453. dag pf 18 2 18 2 r⇌dag pf 18 2 18 2 c
   dag pf 18 2 18 2 r Diacylglycerol(plasmodium,C18:2,C18:2) [endoplasmic reticulum] <-> dag pf 18 2 18 2 c Diacylglycerol(plasmodium,C18:2,C18:2) [cytosol]

454. dag pf 18 2 18 2 c⇌dag pf 18 2 18 2 g
   dag pf 18 2 18 2 c Diacylglycerol(plasmodium,C18:2,C18:2) [cytosol] <-> dag pf 18 2 18 2 g Diacylglycerol(plasmodium,C18:2,C18:2) [golgi apparatus]

455. acgala_e⇌
   acgala e N Acetyl D galactosamine [extracellular space] -> acgala_e_N Acetyl D galactosamine_C8H15NO6 [outside]

456. glyc c⇌glyc m
   glyc c Glycerol [cytosol] <-> glyc m Glycerol [mitochondria]

457. thymd_e⇌
   thymd e Thymidine C10H14N2O5 [extracellular space] -> thymd_e_Thymidine C10H14N2O5_C10H14N2O5 [outside]

458. atp c+h2o c+rib D e→adp c+h c+pi c+rib D c, EC 3.6.3.17
   rib D e D-Ribose [extracellular space] + atp c ATP C10H12N5O13P3 [cytosol] + h2o c H2O H2O [cytosol] -> pi c Phosphate [cytosol] + adp c ADP C10H12N5O10P2 [cytosol] + h c H+ [cytosol] + rib D c D-Ribose [cytosol]

459. dag pf 20 4 20 4 c⇌dag pf 20 4 20 4 g
   dag pf 20 4 20 4 c Diacylglycerol(plasmodium,C20:4,C20:4) [cytosol] <-> dag pf 20 4 20 4 g Diacylglycerol(plasmodium,C20:4,C20:4) [golgi apparatus]

460. dha e⇌dha c
   dha e Dihydroxyacetone [extracellular space] <-> dha c Dihydroxyacetone [cytosol]
   Genes: WP_002951781

461. h2o c⇌h2o g
   h2o c H2O H2O [cytosol] <-> h2o g H2O H2O [golgi apparatus]

462. 5aop c⇌5aop m
   5aop c 5-Amino-4-oxopentanoate [cytosol] <-> 5aop m 5-Amino-4-oxopentanoate [mitochondria]

463. atp c+cu2 c+h2o c→adp c+h c+pi c+cu2 p, EC 3.6.3.4
   cu2 c Copper [cytosol] + atp c ATP C10H12N5O13P3 [cytosol] + h2o c H2O H2O [cytosol] -> pi c Phosphate [cytosol] + adp c ADP C10H12N5O10P2 [cytosol] + h c H+ [cytosol] + cu2 p Copper [periplasm]
   Genes: WP_014621884

464. atp c+h2o c+cu2 p→adp c+cu2 c+h c+pi c, EC 3.6.3.4
   cu2 p Copper [periplasm] + atp c ATP C10H12N5O13P3 [cytosol] + h2o c H2O H2O [cytosol] -> pi c Phosphate [cytosol] + adp c ADP C10H12N5O10P2 [cytosol] + h c H+ [cytosol] + cu2 c Copper [cytosol]